One subsystem of Recon3D_copy (cdanielmachado/fluxbound), a genome-scale metabolic model of Homo sapiens: 9 reactions and 100 genes (part 51 of 92).
The model file names no subsystems; reactions are grouped by the subsystem or pathway that their identifiers have in BiGG, VMH, KEGG or MetaCyc, so a group may be only a fragment of its pathway.

(continued) and DMAC2L and NSF and ATP5F1A and ATP5F1B and ATP5F1C and ATP5F1D and ATP5F1E and ATP5PB and ATP5MC3 and ATP5ME and ATP5PF and ATP5PO and ATP5MF) or (ATP5PD and ATP5MG and ATP5MGL and DMAC2L and NSF and ATP5F1A and ATP5F1B and ATP5F1C and ATP5F1D and ATP5F1E and ATP5PB and ATP5MC3 and ATP5ME and ATP5PF and ATP5PO and ATP5MF) or (ATP5PD and ATP5MG and ATP5MGL and DMAC2L and NSF and ATP5F1A and ATP5F1B and ATP5F1C and ATP5F1D and ATP5F1E and ATP5PB and ATP5MC3 and ATP5ME and ATP5PF and ATP5PO and ATP5MF) or (ATP5PD and ATP5MG and ATP5MGL and DMAC2L and NSF and ATP5F1A and ATP5F1B and ATP5F1C and ATP5F1D and ATP5F1E and ATP5PB and ATP5MC3 and ATP5ME and ATP5PF and ATP5PO and ATP5MF) or (ATP5PD and ATP5MG and ATP5MGL and DMAC2L and NSF and ATP5F1A and ATP5F1B and ATP5F1C and ATP5F1D and ATP5F1E and ATP5PB and ATP5MC3 and ATP5ME and ATP5PF and ATP5PO and ATP5MF) or (ATP5PD and ATP5MG and ATP5MGL and DMAC2L and NSF and ATP5F1A and ATP5F1B and ATP5F1C and ATP5F1D and ATP5F1E and ATP5PB and ATP5MC3 and ATP5ME and ATP5PF and ATP5PO and ATP5MF) or (ATP5PD and ATP5MG and ATP5MGL and DMAC2L and NSF and ATP5F1A and ATP5F1B and ATP5F1C and ATP5F1D and ATP5F1E and ATP5PB and ATP5MC3 and ATP5ME and ATP5PF and ATP5PO and ATP5MF) or (ATP5PD and ATP5MG and ATP5MGL and DMAC2L and NSF and ATP5F1A and ATP5F1B and ATP5F1C and ATP5F1D and ATP5F1E and ATP5PB and ATP5MC3 and ATP5ME and ATP5PF and ATP5PO and ATP5MF) or (ATP5PD and ATP5MG and ATP5MGL and DMAC2L and NSF and ATP5F1A and ATP5F1B and ATP5F1C and ATP5F1D and ATP5F1E and ATP5PB and ATP5MC3 and ATP5ME and ATP5PF and ATP5PO and ATP5MF) or (ATP5PD and ATP5MG and ATP5MGL and DMAC2L and NSF and ATP5F1A and ATP5F1B and ATP5F1C and ATP5F1D and ATP5F1E and ATP5PB and ATP5MC3 and ATP5ME and ATP5PF and ATP5PO and ATP5MF) or (ATP5PD and ATP5MG and ATP5MGL and DMAC2L and NSF and ATP5F1A and ATP5F1B and ATP5F1C and ATP5F1D and ATP5F1E and ATP5PB and ATP5MC3 and ATP5ME and ATP5PF and ATP5PO and ATP5MF) or (ATP5PD and ATP5MG and ATP5MGL and DMAC2L and NSF and ATP5F1A and ATP5F1B and ATP5F1C and ATP5F1D and ATP5F1E and ATP5PB and ATP5MC3 and ATP5ME and ATP5PF and ATP5PO and ATP5MF) or (ATP5PD and ATP5MG and ATP5MGL and DMAC2L and NSF and ATP5F1A and ATP5F1B and ATP5F1C and ATP5F1D and ATP5F1E and ATP5PB and ATP5MC3 and ATP5ME and ATP5PF and ATP5PO and ATP5MF) or (ATP5PD and ATP5MG and ATP5MGL and DMAC2L and NSF and ATP5F1A and ATP5F1B and ATP5F1C and ATP5F1D and ATP5F1E and ATP5PB and ATP5MC1 and ATP5ME and ATP5PF and ATP5PO and ATP5MF) or (ATP5PD and ATP5MG and ATP5MGL and DMAC2L and NSF and ATP5F1A and ATP5F1B and ATP5F1C and ATP5F1D and ATP5F1E and ATP5PB and ATP5MC1 and ATP5ME and ATP5PF and ATP5PO and ATP5MF) or (ATP5PD and ATP5MG and ATP5MGL and DMAC2L and NSF and ATP5F1A and ATP5F1B and ATP5F1C and ATP5F1D and ATP5F1E and ATP5PB and ATP5MC1 and ATP5ME and ATP5PF and ATP5PO and ATP5MF) or (ATP5PD and ATP5MG and ATP5MGL and DMAC2L and NSF and ATP5F1A and ATP5F1B and ATP5F1C and ATP5F1D and ATP5F1E and ATP5PB and ATP5MC1 and ATP5ME and ATP5PF and ATP5PO and ATP5MF) or (ATP5PD and ATP5MG and ATP5MGL and DMAC2L and NSF and ATP5F1A and ATP5F1B and ATP5F1C and ATP5F1D and ATP5F1E and ATP5PB and ATP5MC1 and ATP5ME and ATP5PF and ATP5PO and ATP5MF) or (ATP5PD and ATP5MG and ATP5MGL and DMAC2L and NSF and ATP5F1A and ATP5F1B and ATP5F1C and ATP5F1D and ATP5F1E and ATP5PB and ATP5MC1 and ATP5ME and ATP5PF and ATP5PO and ATP5MF) or (ATP5PD and ATP5MG and ATP5MGL and DMAC2L and NSF and ATP5F1A and ATP5F1B and ATP5F1C and ATP5F1D and ATP5F1E and ATP5PB and ATP5MC1 and ATP5ME and ATP5PF and ATP5PO and ATP5MF) or (ATP5PD and ATP5MG and ATP5MGL and DMAC2L and NSF and ATP5F1A and ATP5F1B and ATP5F1C and ATP5F1D and ATP5F1E and ATP5PB and ATP5MC1 and ATP5ME and ATP5PF and ATP5PO and ATP5MF) or (ATP5PD and ATP5MG and ATP5MGL and DMAC2L and NSF and ATP5F1A and ATP5F1B and ATP5F1C and ATP5F1D and ATP5F1E and ATP5PB and ATP5MC1 and ATP5ME and ATP5PF and ATP5PO and ATP5MF) or (ATP5PD and ATP5MG and ATP5MGL and DMAC2L and NSF and ATP5F1A and ATP5F1B and ATP5F1C and ATP5F1D and ATP5F1E and ATP5PB and ATP5MC1 and ATP5ME and ATP5PF and ATP5PO and ATP5MF) or (ATP5PD and ATP5MG and ATP5MGL and DMAC2L and NSF and ATP5F1A and ATP5F1B and ATP5F1C and ATP5F1D and ATP5F1E and ATP5PB and ATP5MC1 and ATP5ME and ATP5PF and ATP5PO and ATP5MF) or (ATP5PD and ATP5MG and ATP5MGL and DMAC2L and NSF and ATP5F1A and ATP5F1B and ATP5F1C and ATP5F1D and ATP5F1E and ATP5PB and ATP5MC1 and ATP5ME and ATP5PF and ATP5PO and ATP5MF) or (ATP5PD and ATP5MG and ATP5MGL and DMAC2L and NSF and ATP5F1A and ATP5F1B and ATP5F1C and ATP5F1D and ATP5F1E and ATP5PB and ATP5MC1 and ATP5ME and ATP5PF and ATP5PO and ATP5MF) or (ATP5PD and ATP5MG and ATP5MGL and DMAC2L and NSF and ATP5F1A and ATP5F1B and ATP5F1C and ATP5F1D and ATP5F1E and ATP5PB and ATP5MC1 and ATP5ME and ATP5PF and ATP5PO and ATP5MF) or (ATP5PD and ATP5MG and ATP5MGL and DMAC2L and NSF and ATP5F1A and ATP5F1B and ATP5F1C and ATP5F1D and ATP5F1E and ATP5PB and ATP5MC1 and ATP5ME and ATP5PF and ATP5PO and ATP5MF) or (ATP5PD and ATP5MG and ATP5MGL and DMAC2L and NSF and ATP5F1A and ATP5F1B and ATP5F1C and ATP5F1D and ATP5F1E and ATP5PB and ATP5MC1 and ATP5ME and ATP5PF and ATP5PO and ATP5MF) or (ATP5PD and ATP5MG and ATP5MGL and DMAC2L and NSF and ATP5F1A and ATP5F1B and ATP5F1C and ATP5F1D and ATP5F1E and ATP5PB and ATP5MC1 and ATP5ME and ATP5PF and ATP5PO and ATP5MF) or (ATP5PD and ATP5MG and ATP5MGL and DMAC2L and NSF and ATP5F1A and ATP5F1B and ATP5F1C and ATP5F1D and ATP5F1E and ATP5PB and ATP5MC1 and ATP5ME and ATP5PF and ATP5PO and ATP5MF) or (ATP5PD and ATP5MG and ATP5MGL and DMAC2L and NSF and ATP5F1A and ATP5F1B and ATP5F1C and ATP5F1D and ATP5F1E and ATP5PB and ATP5MC1 and ATP5ME and ATP5PF and ATP5PO and ATP5MF) or (ATP5PD and ATP5MG and ATP5MGL and DMAC2L and NSF and ATP5F1A and ATP5F1B and ATP5F1C and ATP5F1D and ATP5F1E and ATP5PB and ATP5MC1 and ATP5ME and ATP5PF and ATP5PO and ATP5MF) or (ATP5PD and ATP5MG and ATP5MGL and DMAC2L and NSF and ATP5F1A and ATP5F1B and ATP5F1C and ATP5F1D and ATP5F1E and ATP5PB and ATP5MC1 and ATP5ME and ATP5PF and ATP5PO and ATP5MF) or (ATP5PD and ATP5MG and ATP5MGL and DMAC2L and NSF and ATP5F1A and ATP5F1B and ATP5F1C and ATP5F1D and ATP5F1E and ATP5PB and ATP5MC1 and ATP5ME and ATP5PF and ATP5PO and ATP5MF) or (ATP5PD and ATP5MG and ATP5MGL and DMAC2L and NSF and ATP5F1A and ATP5F1B and ATP5F1C and ATP5F1D and ATP5F1E and ATP5PB and ATP5MC1 and ATP5ME and ATP5PF and ATP5PO and ATP5MF) or (ATP5PD and ATP5MG and ATP5MGL and DMAC2L and NSF and ATP5F1A and ATP5F1B and ATP5F1C and ATP5F1D and ATP5F1E and ATP5PB and ATP5MC1 and ATP5ME and ATP5PF and ATP5PO and ATP5MF) or (ATP5PD and ATP5MG and ATP5MGL and DMAC2L and NSF and ATP5F1A and ATP5F1B and ATP5F1C and ATP5F1D and ATP5F1E and ATP5PB and ATP5MC1 and ATP5ME and ATP5PF and ATP5PO and ATP5MF) or (ATP5PD and ATP5MG and ATP5MGL and DMAC2L and NSF and ATP5F1A and ATP5F1B and ATP5F1C and ATP5F1D and ATP5F1E and ATP5PB and ATP5MC1 and ATP5ME and ATP5PF and ATP5PO and ATP5MF) or (ATP5PD and ATP5MG and ATP5MGL and DMAC2L and NSF and ATP5F1A and ATP5F1B and ATP5F1C and ATP5F1D and ATP5F1E and ATP5PB and ATP5MC1 and ATP5ME and ATP5PF and ATP5PO and ATP5MF) or (ATP5PD and ATP5MG and ATP5MGL and DMAC2L and NSF and ATP5F1A and ATP5F1B and ATP5F1C and ATP5F1D and ATP5F1E and ATP5PB and ATP5MC1 and ATP5ME and ATP5PF and ATP5PO and ATP5MF) or (ATP5PD and ATP5MG and ATP5MGL and DMAC2L and NSF and ATP5F1A and ATP5F1B and ATP5F1C and ATP5F1D and ATP5F1E and ATP5PB and ATP5MC1 and ATP5ME and ATP5PF and ATP5PO and ATP5MF) or (ATP5PD and ATP5MG and ATP5MGL and DMAC2L and NSF and ATP5F1A and ATP5F1B and ATP5F1C and ATP5F1D and ATP5F1E and ATP5PB and ATP5MC1 and ATP5ME and ATP5PF and ATP5PO and ATP5MF) or (ATP5PD and ATP5MG and ATP5MGL and DMAC2L and NSF and ATP5F1A and ATP5F1B and ATP5F1C and ATP5F1D and ATP5F1E and ATP5PB and ATP5MC2 and ATP5ME and ATP5PF and ATP5PO and ATP5MF) or (ATP5PD and ATP5MG and ATP5MGL and DMAC2L and NSF and ATP5F1A and ATP5F1B and ATP5F1C and ATP5F1D and ATP5F1E and ATP5PB and ATP5MC2 and ATP5ME and ATP5PF and ATP5PO and ATP5MF) or (ATP5PD and ATP5MG and ATP5MGL and DMAC2L and NSF and ATP5F1A and ATP5F1B and ATP5F1C and ATP5F1D and ATP5F1E and ATP5PB and ATP5MC2 and ATP5ME and ATP5PF and ATP5PO and ATP5MF) or (ATP5PD and ATP5MG and ATP5MGL and DMAC2L and NSF and ATP5F1A and ATP5F1B and ATP5F1C and ATP5F1D and ATP5F1E and ATP5PB and ATP5MC2 and ATP5ME and ATP5PF and ATP5PO and ATP5MF) or (ATP5PD and ATP5MG and ATP5MGL and DMAC2L and NSF and ATP5F1A and ATP5F1B and ATP5F1C and ATP5F1D and ATP5F1E and ATP5PB and ATP5MC2 and ATP5ME and ATP5PF and ATP5PO and ATP5MF) or (ATP5PD and ATP5MG and ATP5MGL and DMAC2L and NSF and ATP5F1A and ATP5F1B and ATP5F1C and ATP5F1D and ATP5F1E and ATP5PB and ATP5MC2 and ATP5ME and ATP5PF and ATP5PO and ATP5MF) or (ATP5PD and ATP5MG and ATP5MGL and DMAC2L and NSF and ATP5F1A and ATP5F1B and ATP5F1C and ATP5F1D and ATP5F1E and ATP5PB and ATP5MC2 and ATP5ME and ATP5PF and ATP5PO and ATP5MF) or (ATP5PD and ATP5MG and ATP5MGL and DMAC2L and NSF and ATP5F1A and ATP5F1B and ATP5F1C and ATP5F1D and ATP5F1E and ATP5PB and ATP5MC2 and ATP5ME and ATP5PF and ATP5PO and ATP5MF) or (ATP5PD and ATP5MG and ATP5MGL and DMAC2L and NSF and ATP5F1A and ATP5F1B and ATP5F1C and ATP5F1D and ATP5F1E and ATP5PB and ATP5MC2 and ATP5ME and ATP5PF and ATP5PO and ATP5MF) or (ATP5PD and ATP5MG and ATP5MGL and DMAC2L and NSF and ATP5F1A and ATP5F1B and ATP5F1C and ATP5F1D and ATP5F1E and ATP5PB and ATP5MC2 and ATP5ME and ATP5PF and ATP5PO and ATP5MF) or (ATP5PD and ATP5MG and ATP5MGL and DMAC2L and NSF and ATP5F1A and ATP5F1B and ATP5F1C and ATP5F1D and ATP5F1E and ATP5PB and ATP5MC2 and ATP5ME and ATP5PF and ATP5PO and ATP5MF) or (ATP5PD and ATP5MG and ATP5MGL and DMAC2L and NSF and ATP5F1A and ATP5F1B and ATP5F1C and ATP5F1D and ATP5F1E and ATP5PB and ATP5MC2 and ATP5ME and ATP5PF and ATP5PO and ATP5MF) or (ATP5PD and ATP5MG and ATP5MGL and DMAC2L and NSF and ATP5F1A and ATP5F1B and ATP5F1C and ATP5F1D and ATP5F1E and ATP5PB and ATP5MC2 and ATP5ME and ATP5PF and ATP5PO and ATP5MF) or (ATP5PD and ATP5MG and ATP5MGL and DMAC2L and NSF and ATP5F1A and ATP5F1B and ATP5F1C and ATP5F1D and ATP5F1E and ATP5PB and ATP5MC2 and ATP5ME and ATP5PF and ATP5PO and ATP5MF) or (ATP5PD and ATP5MG and ATP5MGL and DMAC2L and NSF and ATP5F1A and ATP5F1B and ATP5F1C and ATP5F1D and ATP5F1E and ATP5PB and ATP5MC2 and ATP5ME and ATP5PF and ATP5PO and ATP5MF) or (ATP5PD and ATP5MG and ATP5MGL and DMAC2L and NSF and ATP5F1A and ATP5F1B and ATP5F1C and ATP5F1D and ATP5F1E and ATP5PB and ATP5MC2 and ATP5ME and ATP5PF and ATP5PO and ATP5MF) or (ATP5PD and ATP5MG and ATP5MGL and DMAC2L and NSF and ATP5F1A and ATP5F1B and ATP5F1C and ATP5F1D and ATP5F1E and ATP5PB and ATP5MC2 and ATP5ME and ATP5PF and ATP5PO and ATP5MF) or (ATP5PD and ATP5MG and ATP5MGL and DMAC2L and NSF and ATP5F1A and ATP5F1B and ATP5F1C and ATP5F1D and ATP5F1E and ATP5PB and ATP5MC2 and ATP5ME and ATP5PF and ATP5PO and ATP5MF) or (ATP5PD and ATP5MG and ATP5MGL and DMAC2L and NSF and ATP5F1A and ATP5F1B and ATP5F1C and ATP5F1D and ATP5F1E and ATP5PB and ATP5MC2 and ATP5ME and ATP5PF and ATP5PO and ATP5MF) or (ATP5PD and ATP5MG and ATP5MGL and DMAC2L and NSF and ATP5F1A and ATP5F1B and ATP5F1C and ATP5F1D and ATP5F1E and ATP5PB and ATP5MC2 and ATP5ME and ATP5PF and ATP5PO and ATP5MF) or (ATP5PD and ATP5MG and ATP5MGL and DMAC2L and NSF and ATP5F1A and ATP5F1B and ATP5F1C and ATP5F1D and ATP5F1E and ATP5PB and ATP5MC2 and ATP5ME and ATP5PF and ATP5PO and ATP5MF) or (ATP5PD and ATP5MG and ATP5MGL and DMAC2L and NSF and ATP5F1A and ATP5F1B and ATP5F1C and ATP5F1D and ATP5F1E and ATP5PB and ATP5MC2 and ATP5ME and ATP5PF and ATP5PO and ATP5MF) or (ATP5PD and ATP5MG and ATP5MGL and DMAC2L and NSF and ATP5F1A and ATP5F1B and ATP5F1C and ATP5F1D and ATP5F1E and ATP5PB and ATP5MC2 and ATP5ME and ATP5PF and ATP5PO and ATP5MF) or (ATP5PD and ATP5MG and ATP5MGL and DMAC2L and NSF and ATP5F1A and ATP5F1B and ATP5F1C and ATP5F1D and ATP5F1E and ATP5PB and ATP5MC2 and ATP5ME and ATP5PF and ATP5PO and ATP5MF) or (ATP5PD and ATP5MG and ATP5MGL and DMAC2L and NSF and ATP5F1A and ATP5F1B and ATP5F1C and ATP5F1D and ATP5F1E and ATP5PB and ATP5MC2 and ATP5ME and ATP5PF and ATP5PO and ATP5MF) or (ATP5PD and ATP5MG and ATP5MGL and DMAC2L and NSF and ATP5F1A and ATP5F1B and ATP5F1C and ATP5F1D and ATP5F1E and ATP5PB and ATP5MC2 and ATP5ME and ATP5PF and ATP5PO and ATP5MF) or (ATP5PD and ATP5MG and ATP5MGL and DMAC2L and NSF and ATP5F1A and ATP5F1B and ATP5F1C and ATP5F1D and ATP5F1E and ATP5PB and ATP5MC2 and ATP5ME and ATP5PF and ATP5PO and ATP5MF) or (ATP5PD and ATP5MG and ATP5MGL and DMAC2L and NSF and ATP5F1A and ATP5F1B and ATP5F1C and ATP5F1D and ATP5F1E and ATP5PB and ATP5MC2 and ATP5ME and ATP5PF and ATP5PO and ATP5MF) or (ATP5PD and ATP5MG and ATP5MGL and DMAC2L and NSF and ATP5F1A and ATP5F1B and ATP5F1C and ATP5F1D and ATP5F1E and ATP5PB and ATP5MC2 and ATP5ME and ATP5PF and ATP5PO and ATP5MF) or (ATP5PD and ATP5MG and ATP5MGL and DMAC2L and NSF and ATP5F1A and ATP5F1B and ATP5F1C and ATP5F1D and ATP5F1E and ATP5PB and ATP5MC2 and ATP5ME and ATP5PF and ATP5PO and ATP5MF) or (ATP5PD and ATP5MG and ATP5MGL and DMAC2L and NSF and ATP5F1A and ATP5F1B and ATP5F1C and ATP5F1D and ATP5F1E and ATP5PB and ATP5MC3 and ATP5ME and ATP5PF and ATP5PO and ATP5MF) or (ATP5PD and ATP5MG and ATP5MGL and DMAC2L and NSF and ATP5F1A and ATP5F1B and ATP5F1C and ATP5F1D and ATP5F1E and ATP5PB and ATP5MC3 and ATP5ME and ATP5PF and ATP5PO and ATP5MF) or (ATP5PD and ATP5MG and ATP5MGL and DMAC2L and NSF and ATP5F1A and ATP5F1B and ATP5F1C and ATP5F1D and ATP5F1E and ATP5PB and ATP5MC3 and ATP5ME and ATP5PF and ATP5PO and ATP5MF) or (ATP5PD and ATP5MG and ATP5MGL and DMAC2L and NSF and ATP5F1A and ATP5F1B and ATP5F1C and ATP5F1D and ATP5F1E and ATP5PB and ATP5MC3 and ATP5ME and ATP5PF and ATP5PO and ATP5MF) or (ATP5PD and ATP5MG and ATP5MGL and DMAC2L and NSF and ATP5F1A and ATP5F1B and ATP5F1C and ATP5F1D and ATP5F1E and ATP5PB and ATP5MC3 and ATP5ME and ATP5PF and ATP5PO and ATP5MF) or (ATP5PD and ATP5MG and ATP5MGL and DMAC2L and NSF and ATP5F1A and ATP5F1B and ATP5F1C and ATP5F1D and ATP5F1E and ATP5PB and ATP5MC3 and ATP5ME and ATP5PF and ATP5PO and ATP5MF) or (ATP5PD and ATP5MG and ATP5MGL and DMAC2L and NSF and ATP5F1A and ATP5F1B and ATP5F1C and ATP5F1D and ATP5F1E and ATP5PB and ATP5MC3 and ATP5ME and ATP5PF and ATP5PO and ATP5MF) or (ATP5PD and ATP5MG and ATP5MGL and DMAC2L and NSF and ATP5F1A and ATP5F1B and ATP5F1C and ATP5F1D and ATP5F1E and ATP5PB and ATP5MC3 and ATP5ME and ATP5PF and ATP5PO and ATP5MF) or (ATP5PD and ATP5MG and ATP5MGL and DMAC2L and NSF and ATP5F1A and ATP5F1B and ATP5F1C and ATP5F1D and ATP5F1E and ATP5PB and ATP5MC3 and ATP5ME and ATP5PF and ATP5PO and ATP5MF) or (ATP5PD and ATP5MG and ATP5MGL and DMAC2L and NSF and ATP5F1A and ATP5F1B and ATP5F1C and ATP5F1D and ATP5F1E and ATP5PB and ATP5MC3 and ATP5ME and ATP5PF and ATP5PO and ATP5MF) or (ATP5PD and ATP5MG and ATP5MGL and DMAC2L and NSF and ATP5F1A and ATP5F1B and ATP5F1C and ATP5F1D and ATP5F1E and ATP5PB and ATP5MC3 and ATP5ME and ATP5PF and ATP5PO and ATP5MF) or (ATP5PD and ATP5MG and ATP5MGL and DMAC2L and NSF and ATP5F1A and ATP5F1B and ATP5F1C and ATP5F1D and ATP5F1E and ATP5PB and ATP5MC3 and ATP5ME and ATP5PF and ATP5PO and ATP5MF) or (ATP5PD and ATP5MG and ATP5MGL and DMAC2L and NSF and ATP5F1A and ATP5F1B and ATP5F1C and ATP5F1D and ATP5F1E and ATP5PB and ATP5MC3 and ATP5ME and ATP5PF and ATP5PO and ATP5MF) or (ATP5PD and ATP5MG and ATP5MGL and DMAC2L and NSF and ATP5F1A and ATP5F1B and ATP5F1C and ATP5F1D and ATP5F1E and ATP5PB and ATP5MC3 and ATP5ME and ATP5PF and ATP5PO and ATP5MF) or (ATP5PD and ATP5MG and ATP5MGL and DMAC2L and NSF and ATP5F1A and ATP5F1B and ATP5F1C and ATP5F1D and ATP5F1E and ATP5PB and ATP5MC3 and ATP5ME and ATP5PF and ATP5PO and ATP5MF) or (ATP5PD and ATP5MG and ATP5MGL and DMAC2L and NSF and ATP5F1A and ATP5F1B and ATP5F1C and ATP5F1D and ATP5F1E and ATP5PB and ATP5MC3 and ATP5ME and ATP5PF and ATP5PO and ATP5MF) or (ATP5PD and ATP5MG and ATP5MGL and DMAC2L and NSF and ATP5F1A and ATP5F1B and ATP5F1C and ATP5F1D and ATP5F1E and ATP5PB and ATP5MC3 and ATP5ME and ATP5PF and ATP5PO and ATP5MF) or (ATP5PD and ATP5MG and ATP5MGL and DMAC2L and NSF and ATP5F1A and ATP5F1B and ATP5F1C and ATP5F1D and ATP5F1E and ATP5PB and ATP5MC3 and ATP5ME and ATP5PF and ATP5PO and ATP5MF) or (ATP5PD and ATP5MG and ATP5MGL and DMAC2L and NSF and ATP5F1A and ATP5F1B and ATP5F1C and ATP5F1D and ATP5F1E and ATP5PB and ATP5MC3 and ATP5ME and ATP5PF and ATP5PO and ATP5MF) or (ATP5PD and ATP5MG and ATP5MGL and DMAC2L and NSF and ATP5F1A and ATP5F1B and ATP5F1C and ATP5F1D and ATP5F1E and ATP5PB and ATP5MC3 and ATP5ME and ATP5PF and ATP5PO and ATP5MF) or (ATP5PD and ATP5MG and ATP5MGL and DMAC2L and NSF and ATP5F1A and ATP5F1B and ATP5F1C and ATP5F1D and ATP5F1E and ATP5PB and ATP5MC3 and ATP5ME and ATP5PF and ATP5PO and ATP5MF) or (ATP5PD and ATP5MG and ATP5MGL and DMAC2L and NSF and ATP5F1A and ATP5F1B and ATP5F1C and ATP5F1D and ATP5F1E and ATP5PB and ATP5MC3 and ATP5ME and ATP5PF and ATP5PO and ATP5MF) or (ATP5PD and ATP5MG and ATP5MGL and DMAC2L and NSF and ATP5F1A and ATP5F1B and ATP5F1C and ATP5F1D and ATP5F1E and ATP5PB and ATP5MC3 and ATP5ME and ATP5PF and ATP5PO and ATP5MF) or (ATP5PD and ATP5MG and ATP5MGL and DMAC2L and NSF and ATP5F1A and ATP5F1B and ATP5F1C and ATP5F1D and ATP5F1E and ATP5PB and ATP5MC3 and ATP5ME and ATP5PF and ATP5PO and ATP5MF) or (ATP5PD and ATP5MG and ATP5MGL and DMAC2L and NSF and ATP5F1A and ATP5F1B and ATP5F1C and ATP5F1D and ATP5F1E and ATP5PB and ATP5MC3 and ATP5ME and ATP5PF and ATP5PO and ATP5MF) or (ATP5PD and ATP5MG and ATP5MGL and DMAC2L and NSF and ATP5F1A and ATP5F1B and ATP5F1C and ATP5F1D and ATP5F1E and ATP5PB and ATP5MC3 and ATP5ME and ATP5PF and ATP5PO and ATP5MF) or (ATP5PD and ATP5MG and ATP5MGL and DMAC2L and NSF and ATP5F1A and ATP5F1B and ATP5F1C and ATP5F1D and ATP5F1E and ATP5PB and ATP5MC3 and ATP5ME and ATP5PF and ATP5PO and ATP5MF) or (ATP5PD and ATP5MG and ATP5MGL and DMAC2L and NSF and ATP5F1A and ATP5F1B and ATP5F1C and ATP5F1D and ATP5F1E and ATP5PB and ATP5MC3 and ATP5ME and ATP5PF and ATP5PO and ATP5MF) or (ATP5PD and ATP5MG and ATP5MGL and DMAC2L and NSF and ATP5F1A and ATP5F1B and ATP5F1C and ATP5F1D and ATP5F1E and ATP5PB and ATP5MC3 and ATP5ME and ATP5PF and ATP5PO and ATP5MF) or (ATP5PD and ATP5MG and ATP5MGL and DMAC2L and NSF and ATP5F1A and ATP5F1B and ATP5F1C and ATP5F1D and ATP5F1E and ATP5PB and ATP5MC3 and ATP5ME and ATP5PF and ATP5PO and ATP5MF) or (ATP5PD and ATP5MG and ATP5MGL and DMAC2L and NSF and ATP5F1A and ATP5F1B and ATP5F1C and ATP5F1D and ATP5F1E and ATP5PB and ATP5MC3 and ATP5ME and ATP5PF and ATP5PO and ATP5MF) or (ATP5PD and ATP5MG and ATP5MGL and DMAC2L and NSF and ATP5F1A and ATP5F1B and ATP5F1C and ATP5F1D and ATP5F1E and ATP5PB and ATP5MC3 and ATP5ME and ATP5PF and ATP5PO and ATP5MF) or (ATP5PD and ATP5MG and ATP5MGL and DMAC2L and NSF and ATP5F1A and ATP5F1B and ATP5F1C and ATP5F1D and ATP5F1E and ATP5PB and ATP5MC3 and ATP5ME and ATP5PF and ATP5PO and ATP5MF) or (ATP5PD and ATP5MG and ATP5MGL and DMAC2L and NSF and ATP5F1A and ATP5F1B and ATP5F1C and ATP5F1D and ATP5F1E and ATP5PB and ATP5MC3 and ATP5ME and ATP5PF and ATP5PO and ATP5MF) or (ATP5PD and ATP5MG and ATP5MGL and DMAC2L and NSF and ATP5F1A and ATP5F1B and ATP5F1C and ATP5F1D and ATP5F1E and ATP5PB and ATP5MC3 and ATP5ME and ATP5PF and ATP5PO and ATP5MF) or (ATP5PD and ATP5MG and ATP5MGL and DMAC2L and NSF and ATP5F1A and ATP5F1B and ATP5F1C and ATP5F1D and ATP5F1E and ATP5PB and ATP5MC3 and ATP5ME and ATP5PF and ATP5PO and ATP5MF) or (ATP5PD and ATP5MG and ATP5MGL and DMAC2L and NSF and ATP5F1A and ATP5F1B and ATP5F1C and ATP5F1D and ATP5F1E and ATP5PB and ATP5MC3 and ATP5ME and ATP5PF and ATP5PO and ATP5MF) or (ATP5PD and ATP5MG and ATP5MGL and DMAC2L and NSF and ATP5F1A and ATP5F1B and ATP5F1C and ATP5F1D and ATP5F1E and ATP5PB and ATP5MC3 and ATP5ME and ATP5PF and ATP5PO and ATP5MF) or (ATP5PD and ATP5MG and ATP5MGL and DMAC2L and NSF and ATP5F1A and ATP5F1B and ATP5F1C and ATP5F1D and ATP5F1E and ATP5PB and ATP5MC3 and ATP5ME and ATP5PF and ATP5PO and ATP5MF) or (ATP5PD and ATP5MG and ATP5MGL and DMAC2L and NSF and ATP5F1A and ATP5F1B and ATP5F1C and ATP5F1D and ATP5F1E and ATP5PB and ATP5MC3 and ATP5ME and ATP5PF and ATP5PO and ATP5MF) or (ATP5PD and ATP5MG and ATP5MGL and DMAC2L and NSF and ATP5F1A and ATP5F1B and ATP5F1C and ATP5F1D and ATP5F1E and ATP5PB and ATP5MC3 and ATP5ME and ATP5PF and ATP5PO and ATP5MF) or (ATP5PD and ATP5MG and ATP5MGL and DMAC2L and NSF and ATP5F1A and ATP5F1B and ATP5F1C and ATP5F1D and ATP5F1E and ATP5PB and ATP5MC3 and ATP5ME and ATP5PF and ATP5PO and ATP5MF) or (ATP5PD and ATP5MG and ATP5MGL and DMAC2L and NSF and ATP5F1A and ATP5F1B and ATP5F1C and ATP5F1D and ATP5F1E and ATP5PB and ATP5MC3 and ATP5ME and ATP5PF and ATP5PO and ATP5MF) or (ATP5PD and ATP5MG and ATP5MGL and DMAC2L and NSF and ATP5F1A and ATP5F1B and ATP5F1C and ATP5F1D and ATP5F1E and ATP5PB and ATP5MC3 and ATP5ME and ATP5PF and ATP5PO and ATP5MF) or (ATP5PD and ATP5MG and ATP5MGL and DMAC2L and NSF and ATP5F1A and ATP5F1B and ATP5F1C and ATP5F1D and ATP5F1E and ATP5PB and ATP5MC3 and ATP5ME and ATP5PF and ATP5PO and ATP5MF) or (ATP5PD and ATP5MG and ATP5MGL and DMAC2L and NSF and ATP5F1A and ATP5F1B and ATP5F1C and ATP5F1D and ATP5F1E and ATP5PB and ATP5MC1 and ATP5ME and ATP5PF and ATP5PO and ATP5MF) or (ATP5PD and ATP5MG and ATP5MGL and DMAC2L and NSF and ATP5F1A and ATP5F1B and ATP5F1C and ATP5F1D and ATP5F1E and ATP5PB and ATP5MC1 and ATP5ME and ATP5PF and ATP5PO and ATP5MF) or (ATP5PD and ATP5MG and ATP5MGL and DMAC2L and NSF and ATP5F1A and ATP5F1B and ATP5F1C and ATP5F1D and ATP5F1E and ATP5PB and ATP5MC1 and ATP5ME and ATP5PF and ATP5PO and ATP5MF) or (ATP5PD and ATP5MG and ATP5MGL and DMAC2L and NSF and ATP5F1A and ATP5F1B and ATP5F1C and ATP5F1D and ATP5F1E and ATP5PB and ATP5MC1 and ATP5ME and ATP5PF and ATP5PO and ATP5MF) or (ATP5PD and ATP5MG and ATP5MGL and DMAC2L and NSF and ATP5F1A and ATP5F1B and ATP5F1C and ATP5F1D and ATP5F1E and ATP5PB and ATP5MC1 and ATP5ME and ATP5PF and ATP5PO and ATP5MF) or (ATP5PD and ATP5MG and ATP5MGL and DMAC2L and NSF and ATP5F1A and ATP5F1B and ATP5F1C and ATP5F1D and ATP5F1E and ATP5PB and ATP5MC1 and ATP5ME and ATP5PF and ATP5PO and ATP5MF) or (ATP5PD and ATP5MG and ATP5MGL and DMAC2L and NSF and ATP5F1A and ATP5F1B and ATP5F1C and ATP5F1D and ATP5F1E and ATP5PB and ATP5MC1 and ATP5ME and ATP5PF and ATP5PO and ATP5MF) or (ATP5PD and ATP5MG and ATP5MGL and DMAC2L and NSF and ATP5F1A and ATP5F1B and ATP5F1C and ATP5F1D and ATP5F1E and ATP5PB and ATP5MC1 and ATP5ME and ATP5PF and ATP5PO and ATP5MF) or (ATP5PD and ATP5MG and ATP5MGL and DMAC2L and NSF and ATP5F1A and ATP5F1B and ATP5F1C and ATP5F1D and ATP5F1E and ATP5PB and ATP5MC1 and ATP5ME and ATP5PF and ATP5PO and ATP5MF) or (ATP5PD and ATP5MG and ATP5MGL and DMAC2L and NSF and ATP5F1A and ATP5F1B and ATP5F1C and ATP5F1D and ATP5F1E and ATP5PB and ATP5MC1 and ATP5ME and ATP5PF and ATP5PO and ATP5MF) or (ATP5PD and ATP5MG and ATP5MGL and DMAC2L and NSF and ATP5F1A and ATP5F1B and ATP5F1C and ATP5F1D and ATP5F1E and ATP5PB and ATP5MC1 and ATP5ME and ATP5PF and ATP5PO and ATP5MF) or (ATP5PD and ATP5MG and ATP5MGL and DMAC2L and NSF and ATP5F1A and ATP5F1B and ATP5F1C and ATP5F1D and ATP5F1E and ATP5PB and ATP5MC1 and ATP5ME and ATP5PF and ATP5PO and ATP5MF) or (ATP5PD and ATP5MG and ATP5MGL and DMAC2L and NSF and ATP5F1A and ATP5F1B and ATP5F1C and ATP5F1D and ATP5F1E and ATP5PB and ATP5MC1 and ATP5ME and ATP5PF and ATP5PO and ATP5MF) or (ATP5PD and ATP5MG and ATP5MGL and DMAC2L and NSF and ATP5F1A and ATP5F1B and ATP5F1C and ATP5F1D and ATP5F1E and ATP5PB and ATP5MC1 and ATP5ME and ATP5PF and ATP5PO and ATP5MF) or (ATP5PD and ATP5MG and ATP5MGL and DMAC2L and NSF and ATP5F1A and ATP5F1B and ATP5F1C and ATP5F1D and ATP5F1E and ATP5PB and ATP5MC1 and ATP5ME and ATP5PF and ATP5PO and ATP5MF) or (ATP5PD and ATP5MG and ATP5MGL and DMAC2L and NSF and ATP5F1A and ATP5F1B and ATP5F1C and ATP5F1D and ATP5F1E and ATP5PB and ATP5MC1 and ATP5ME and ATP5PF and ATP5PO and ATP5MF) or (ATP5PD and ATP5MG and ATP5MGL and DMAC2L and NSF and ATP5F1A and ATP5F1B and ATP5F1C and ATP5F1D and ATP5F1E and ATP5PB and ATP5MC1 and ATP5ME and ATP5PF and ATP5PO and ATP5MF) or (ATP5PD and ATP5MG and ATP5MGL and DMAC2L and NSF and ATP5F1A and ATP5F1B and ATP5F1C and ATP5F1D and ATP5F1E and ATP5PB and ATP5MC1 and ATP5ME and ATP5PF and ATP5PO and ATP5MF) or (ATP5PD and ATP5MG and ATP5MGL and DMAC2L and NSF and ATP5F1A and ATP5F1B and ATP5F1C and ATP5F1D and ATP5F1E and ATP5PB and ATP5MC1 and ATP5ME and ATP5PF and ATP5PO and ATP5MF) or (ATP5PD and ATP5MG and ATP5MGL and DMAC2L and NSF and ATP5F1A and ATP5F1B and ATP5F1C and ATP5F1D and ATP5F1E and ATP5PB and ATP5MC1 and ATP5ME and ATP5PF and ATP5PO and ATP5MF) or (ATP5PD and ATP5MG and ATP5MGL and DMAC2L and NSF and ATP5F1A and ATP5F1B and ATP5F1C and ATP5F1D and ATP5F1E and ATP5PB and ATP5MC1 and ATP5ME and ATP5PF and ATP5PO and ATP5MF) or (ATP5PD and ATP5MG and ATP5MGL and DMAC2L and NSF and ATP5F1A and ATP5F1B and ATP5F1C and ATP5F1D and ATP5F1E and ATP5PB and ATP5MC1 and ATP5ME and ATP5PF and ATP5PO and ATP5MF) or (ATP5PD and ATP5MG and ATP5MGL and DMAC2L and NSF and ATP5F1A and ATP5F1B and ATP5F1C and ATP5F1D and ATP5F1E and ATP5PB and ATP5MC1 and ATP5ME and ATP5PF and ATP5PO and ATP5MF) or (ATP5PD and ATP5MG and ATP5MGL and DMAC2L and NSF and ATP5F1A and ATP5F1B and ATP5F1C and ATP5F1D and ATP5F1E and ATP5PB and ATP5MC1 and ATP5ME and ATP5PF and ATP5PO and ATP5MF) or (ATP5PD and ATP5MG and ATP5MGL and DMAC2L and NSF and ATP5F1A and ATP5F1B and ATP5F1C and ATP5F1D and ATP5F1E and ATP5PB and ATP5MC1 and ATP5ME and ATP5PF and ATP5PO and ATP5MF) or (ATP5PD and ATP5MG and ATP5MGL and DMAC2L and NSF and ATP5F1A and ATP5F1B and ATP5F1C and ATP5F1D and ATP5F1E and ATP5PB and ATP5MC1 and ATP5ME and ATP5PF and ATP5PO and ATP5MF) or (ATP5PD and ATP5MG and ATP5MGL and DMAC2L and NSF and ATP5F1A and ATP5F1B and ATP5F1C and ATP5F1D and ATP5F1E and ATP5PB and ATP5MC1 and ATP5ME and ATP5PF and ATP5PO and ATP5MF) or (ATP5PD and ATP5MG and ATP5MGL and DMAC2L and NSF and ATP5F1A and ATP5F1B and ATP5F1C and ATP5F1D and ATP5F1E and ATP5PB and ATP5MC1 and ATP5ME and ATP5PF and ATP5PO and ATP5MF) or (ATP5PD and ATP5MG and ATP5MGL and DMAC2L and NSF and ATP5F1A and ATP5F1B and ATP5F1C and ATP5F1D and ATP5F1E and ATP5PB and ATP5MC1 and ATP5ME and ATP5PF and ATP5PO and ATP5MF) or (ATP5PD and ATP5MG and ATP5MGL and DMAC2L and NSF and ATP5F1A and ATP5F1B and ATP5F1C and ATP5F1D and ATP5F1E and ATP5PB and ATP5MC1 and ATP5ME and ATP5PF and ATP5PO and ATP5MF) or (ATP5PD and ATP5MG and ATP5MGL and DMAC2L and NSF and ATP5F1A and ATP5F1B and ATP5F1C and ATP5F1D and ATP5F1E and ATP5PB and ATP5MC2 and ATP5ME and ATP5PF and ATP5PO and ATP5MF) or (ATP5PD and ATP5MG and ATP5MGL and DMAC2L and NSF and ATP5F1A and ATP5F1B and ATP5F1C and ATP5F1D and ATP5F1E and ATP5PB and ATP5MC2 and ATP5ME and ATP5PF and ATP5PO and ATP5MF) or (ATP5PD and ATP5MG and ATP5MGL and DMAC2L and NSF and ATP5F1A and ATP5F1B and ATP5F1C and ATP5F1D and ATP5F1E and ATP5PB and ATP5MC2 and ATP5ME and ATP5PF and ATP5PO and ATP5MF) or (ATP5PD and ATP5MG and ATP5MGL and DMAC2L and NSF and ATP5F1A and ATP5F1B and ATP5F1C and ATP5F1D and ATP5F1E and ATP5PB and ATP5MC2 and ATP5ME and ATP5PF and ATP5PO and ATP5MF) or (ATP5PD and ATP5MG and ATP5MGL and DMAC2L and NSF and ATP5F1A and ATP5F1B and ATP5F1C and ATP5F1D and ATP5F1E and ATP5PB and ATP5MC2 and ATP5ME and ATP5PF and ATP5PO and ATP5MF) or (ATP5PD and ATP5MG and ATP5MGL and DMAC2L and NSF and ATP5F1A and ATP5F1B and ATP5F1C and ATP5F1D and ATP5F1E and ATP5PB and ATP5MC2 and ATP5ME and ATP5PF and ATP5PO and ATP5MF) or (ATP5PD and ATP5MG and ATP5MGL and DMAC2L and NSF and ATP5F1A and ATP5F1B and ATP5F1C and ATP5F1D and ATP5F1E and ATP5PB and ATP5MC2 and ATP5ME and ATP5PF and ATP5PO and ATP5MF) or (ATP5PD and ATP5MG and ATP5MGL and DMAC2L and NSF and ATP5F1A and ATP5F1B and ATP5F1C and ATP5F1D and ATP5F1E and ATP5PB and ATP5MC2 and ATP5ME and ATP5PF and ATP5PO and ATP5MF) or (ATP5PD and ATP5MG and ATP5MGL and DMAC2L and NSF and ATP5F1A and ATP5F1B and ATP5F1C and ATP5F1D and ATP5F1E and ATP5PB and ATP5MC2 and ATP5ME and ATP5PF and ATP5PO and ATP5MF) or (ATP5PD and ATP5MG and ATP5MGL and DMAC2L and NSF and ATP5F1A and ATP5F1B and ATP5F1C and ATP5F1D and ATP5F1E and ATP5PB and ATP5MC2 and ATP5ME and ATP5PF and ATP5PO and ATP5MF) or (ATP5PD and ATP5MG and ATP5MGL and DMAC2L and NSF and ATP5F1A and ATP5F1B and ATP5F1C and ATP5F1D and ATP5F1E and ATP5PB and ATP5MC2 and ATP5ME and ATP5PF and ATP5PO and ATP5MF) or (ATP5PD and ATP5MG and ATP5MGL and DMAC2L and NSF and ATP5F1A and ATP5F1B and ATP5F1C and ATP5F1D and ATP5F1E and ATP5PB and ATP5MC2 and ATP5ME and ATP5PF and ATP5PO and ATP5MF) or (ATP5PD and ATP5MG and ATP5MGL and DMAC2L and NSF and ATP5F1A and ATP5F1B and ATP5F1C and ATP5F1D and ATP5F1E and ATP5PB and ATP5MC2 and ATP5ME and ATP5PF and ATP5PO and ATP5MF) or (ATP5PD and ATP5MG and ATP5MGL and DMAC2L and NSF and ATP5F1A and ATP5F1B and ATP5F1C and ATP5F1D and ATP5F1E and ATP5PB and ATP5MC2 and ATP5ME and ATP5PF and ATP5PO and ATP5MF) or (ATP5PD and ATP5MG and ATP5MGL and DMAC2L and NSF and ATP5F1A and ATP5F1B and ATP5F1C and ATP5F1D and ATP5F1E and ATP5PB and ATP5MC2 and ATP5ME and ATP5PF and ATP5PO and ATP5MF) or (ATP5PD and ATP5MG and ATP5MGL and DMAC2L and NSF and ATP5F1A and ATP5F1B and ATP5F1C and ATP5F1D and ATP5F1E and ATP5PB and ATP5MC2 and ATP5ME and ATP5PF and ATP5PO and ATP5MF) or (ATP5PD and ATP5MG and ATP5MGL and DMAC2L and NSF and ATP5F1A and ATP5F1B and ATP5F1C and ATP5F1D and ATP5F1E and ATP5PB and ATP5MC2 and ATP5ME and ATP5PF and ATP5PO and ATP5MF) or (ATP5PD and ATP5MG and ATP5MGL and DMAC2L and NSF and ATP5F1A and ATP5F1B and ATP5F1C and ATP5F1D and ATP5F1E and ATP5PB and ATP5MC2 and ATP5ME and

Subsystem: Oxidative Phosphorylation